1150773.3 (emmamglass/PATHGENN), a genome-scale metabolic model of Streptococcus pyogenes JRS4: subsystems with one or two reactions
The model file names no subsystems; reactions are grouped by the subsystem or pathway that their identifiers have in BiGG, VMH, KEGG or MetaCyc, so a group may be only a fragment of its pathway.
Gene identifiers with a prefix, such as spa:M6_Spy1702, appear to be sequence matches in KEGG and can belong to other species.

Styrene degradation
1. Acrylamidase, EC 3.5.1.4
   H2O + Acrylamide -> NH3 + Acrylate  (cytosol)
   Genes: spa:M6_Spy1702 or spa:M6_Spy0722 or lagg:B0E33_10030 or vei:Veis_0353
2. rxn03704, EC 1.13.11.2
   3-Vinylcatechol + O2 -> 2-Hydroxy-6-oxoocta-2,4,7-trienoate + H+  (cytosol)
   Genes: too:C7K38_03785 or spa:M6_Spy1786

Tryptophan metabolism
1. Indole Acetamide Hydrolase, EC 3.5.1.4
   Indole-3-acetamide + H2O -> Indoleacetate + NH3  (cytosol)
   Genes: spa:M6_Spy1702 or spa:M6_Spy0722 or lagg:B0E33_10030 or vei:Veis_0353
2. 2-Aminomuconate Aminohydrolase, EC 3.5.99.5
   o-Aminomuconate + H2O -> NH3 + 4-Oxalocrotonate  (cytosol)
   Genes: lyt:DWG18_05825

Naphthalene degradation
1. Alcohol:Nad+ Oxidoreductase, EC 1.1.1.1
   (2-Naphthyl)methanol + NAD <-> 2-Naphthaldehyde + NADH + H+  (cytosol)
   Genes: spa:M6_Spy0090 or spa:M6_Spy0832 or spa:M6_Spy0088 or std:SPPN_10495
2. 1-Hydroxymethylnaphthalene:Nad+ Oxidoreductase, EC 1.1.1.1
   1-Naphthalenemethanol + NAD <-> 1-Naphthaldehyde + NADH + H+  (cytosol)
   Genes: spa:M6_Spy0090 or spa:M6_Spy0832 or spa:M6_Spy0088 or std:SPPN_10495

Tyrosine metabolism
1. 3,4-Dihydroxyphenylglycolaldehyde Reductase, EC 1.1.1.1
   3,4-Dihydroxymandelaldehyde + NADH + H+ <-> 3,4-Dihydroxyphenylethyleneglycol + NAD  (cytosol)
   Genes: spa:M6_Spy0090 or spa:M6_Spy0832 or spa:M6_Spy0088 or std:SPPN_10495

Retinol metabolism
1. Retinol Dehydrogenase, EC 1.1.1.1, 1.1.1.105
   Retinol + NAD <-> Retinal + NADH + H+  (cytosol)
   Genes: spa:M6_Spy0090 or spa:M6_Spy0832 or std:SPPN_10495 or anp:FK178_02555

glycerol degradation V
1. Phosphoenolpyruvate:glycerone phosphotransferase, EC 2.7.1.121
   Phosphoenolpyruvate + Glycerone -> Pyruvate + Glycerone-phosphate  (cytosol)
   Genes: spf:SpyM51436 or cai:Caci_1098 or spa:M6_Spy0461 or mpro:BJP34_00205 or oan:Oant_4071 or spf:SpyM51435

Aminoacyl-tRNA biosynthesis
1. Glu-Trna(Gln):L-Glutamine Amido-Ligase(Adp-Forming), EC 6.3.5.7
   Glu-tRNA(Gln) + H2O + ATP + L-Glutamine <-> Gln-tRNA(Gln) + ADP + Phosphate + L-Glutamate + H+  (cytosol)
   Genes: spa:M6_Spy1500 or spa:M6_Spy1501 or spy:SPy_1772
2. Asp-tRNA(Asn):L-glutamine amido-ligase (ADP-forming), EC 6.3.5.6
   Asn-tRNA(Asn) + ADP + Phosphate + L-Glutamate + 2 H+ <-> Asp-tRNA(Asn) + H2O + ATP + L-Glutamine  (cytosol)
   Genes: spa:M6_Spy1500 or spa:M6_Spy1501 or spy:SPy_1772

Carbon fixation in photosynthetic organisms
1. Transketolase, Putative, EC 2.2.1.1
   D-fructose-6-phosphate + Glyceraldehyde3-phosphate <-> D-Xylulose5-phosphate + D-Erythrose4-phosphate  (cytosol)
   Genes: spa:M6_Spy1423 or apv:Apar_0129
2. Sedoheptulose 1,7-Bisphosphate D-Glyceraldehyde-3-Phosphate-Lyase, EC 4.1.2.-, 4.1.2.13
   D-Erythrose4-phosphate + Glycerone-phosphate <-> Sedoheptulose 1,7-bisphosphate  (cytosol)
   Genes: spa:M6_Spy1616

Nitrogen metabolism
1. ATP:carbamate phosphotransferase, EC 2.7.2.2
   Carbamate + ATP <-> ADP + Carbamoylphosphate  (cytosol)
   Genes: spa:M6_Spy0662 or spm:spyM18_1558 or haxi:HAALTHF_04080n or spy:SPy_0833
2. ethylnitronate:oxygen 2-oxidoreductase (nitrite-forming), EC 1.13.12.16
   Ethylnitronate + O2 + H+ + FMNH2 <-> Nitrite + H2O + FMN + Acetaldehyde  (cytosol)
   Genes: amij:EQM06_11510 or abut:Ami103574_14870

superpathway of seleno-compound metabolism
1. O3-Acetyl-L-serine acetate-lyase (adding hydrogen sulfide), EC 2.5.1.47
   Selenide + O-Acetyl-L-serine <-> Selenocysteine + Acetate  (cytosol)
   Genes: spa:M6_Spy1375

Lipopolysaccharide biosynthesis
1. CTP:3-deoxy-D-manno-octulosonate cytidylyltransferase, EC 2.7.7.38
   KDO + CTP -> CMP-KDO + PPi + H+  (cytosol)
   Genes: lyj:FKV23_08795

Ascorbate and aldarate metabolism
1. rxn07486, EC 2.7.1.69
   L-Ascorbate + Protein N-pros-phosphohistidine <-> L-Ascorbate 6-phosphate + Protein histidine  (cytosol)
   Genes: spy:SPy_0175 or vpn:A21D_03954 or pih:UB51_09680 or spa:M6_Spy1671 or spa:M6_Spy1670 or spa:M6_Spy0194 or spa:M6_Spy1672 or spm:spyM18_0175
2. L-ascorbate 6-phosphate lactonase, EC 3.1.1.-
   H2O + L-Ascorbate 6-phosphate <-> 3-keto-L-gulonate-6-phosphate  (cytosol)
   Genes: spy:SPy_0182

Lysine degradation
1. Butanoyl-CoA:acetoacetate CoA-transferase, EC 2.8.3.9
   Acetoacetate + Butyryl-CoA <-> Butyrate + Acetoacetyl-CoA  (cytosol)
   Genes: spa:M6_Spy0168 or spa:M6_Spy1391 or spg:SpyM3_0109 or spa:M6_Spy1392
2. glutarate-semialdehyde:NAD+ oxidoreductase, EC 1.2.1.20
   5-Oxopentanoate + H2O + NAD <-> Glutarate + NADH + 2 H+  (cytosol)
   Genes: spa:M6_Spy0807

Biotin metabolism
1. Biotin:CoA ligase (AMP-forming), EC 6.2.1.11, 6.3.4.10, 6.3.4.11
   BIOT + ATP -> Biotinyl-5-AMP + PPi  (cytosol)
   Genes: spm:spyM18_1374
2. Biotinyl-5'-AMP:apo-[carboxylase] ligase (AMP-forming), EC 6.3.4.10, 6.3.4.11, 6.3.4.15
   Apo-[carboxylase] + Biotinyl-5-AMP <-> Holo-[carboxylase] + AMP + 2 H+  (cytosol)
   Genes: spm:spyM18_1374

Caprolactam degradation
1. epsilon-Caprolactone lactonohydrolase, EC 3.1.1.-, 3.1.1.17
   2-Oxepanone + H2O -> 6-Hydroxyhexanoate + H+  (cytosol)
   Genes: sequ:Q426_07040 or spz:M5005_Spy1069

Biosynthesis of ansamycins
1. 1-deoxy-1-imino-D-erythrose 4-phosphate synthase, EC 2.2.1.1
   Aminofructose 6-phosphate + ribose-5-phosphate <-> Iminoerythrose 4-phosphate + Sedoheptulose7-phosphate  (cytosol)
   Genes: spa:M6_Spy1423 or apv:Apar_0129

Biosynthesis of unsaturated fatty acids
1. rxn07573, EC 1.1.1.-
   3-Oxostearoyl-CoA + NADPH + H+ <-> 3-Hydroxystearoyl-CoA + NADP  (cytosol)
   Genes: spy:SPy_1749 or spa:M6_Spy0383

Lipoic acid metabolism
1. ATP:lipoate adenylyltransferase, EC 2.7.7.63
   (R)-Lipoic acid + ATP -> PPi + Lipoyl-AMP  (cytosol)
   Genes: plh:VT85_09320 or spa:M6_Spy0783 or spf:SpyM50870
2. rxn07585, EC 2.7.7.63
   Lipoyl-AMP + Apoprotein <-> Protein N6-(lipoyl)lysine + AMP + 2 H+  (cytosol)
   Genes: plh:VT85_09320 or spa:M6_Spy0783 or spf:SpyM50870

Citrate cycle (TCA cycle)
1. Complex_II, EC 1.3.5.1
   Succinate + Q <-> QH2 + Fumarate  (cytosol)
   Genes: lpd:AYR62_15150 or kin:AB182_14430

pyruvate fermentation to acetate and lactate I
1. Pyruvate Dehydrogenase, EC 1.2.1.-, 1.2.1.M10, 1.2.4.1
   NAD + CoA + Pyruvate <-> NADH + CO2 + Acetyl-CoA  (cytosol)
   Genes: spa:M6_Spy0778 or spa:M6_Spy0779 or spz:M5005_Spy0752 or spm:spyM18_1009

N-Glycan biosynthesis
1. GDPmannose:dolichyl-phosphate O-beta-D-mannosyltransferase, EC 2.4.1.83
   GDP-mannose + Dolichyl phosphate + H+ <-> Dolichyl phosphate D-mannose + GDP  (cytosol)
   Genes: siy:YG5714_2253 or asul:DFR86_08070 or psf:PSE_3520 or msub:BK009_05120

citrate lyase activation
1. Atp:3'-Dephospho-Coa 5-Triphosphoribosyltransferase, EC 2.4.2.52, 2.7.8.25
   ATP + Dephospho-CoA <-> 2'-(5''-triphosphoribosyl)-3'-dephospho-CoA + Adenine  (cytosol)
   Genes: spa:M6_Spy0887 or auh:AWM75_07060 or lpse:FGL85_07390

Phenylpropanoid biosynthesis
1. Beta-D-Glucosyl-2-Coumarinate Glucohydrolase, EC 3.2.1.21
   beta-D-Glucosyl-2-coumarinate + H2O <-> 2-Coumarinate + beta-D-Glucose  (cytosol)
   Genes: noa:BKM31_32915 or spa:M6_Spy1331
2. S-Adenosyl-L-Methionine:Caffeoyl-Coa 3-O-Methyltransferase, EC 2.1.1.104
   5-Hydroxyferuloyl-CoA + S-Adenosyl-L-methionine <-> Sinapoyl-CoA + S-Adenosyl-homocysteine + H+  (cytosol)
   Genes: bsto:C0V70_03435

superpathway of cytosolic glycolysis (plants), pyruvate dehydrogenase and TCA cycle
1. 2-Oxoglutarate dehydrogenase complex, EC 1.2.1.M9, 1.2.4.2, 1.8.1.4
   NAD + CoA + 2-Oxoglutarate <-> Succinyl-CoA + NADH + CO2  (cytosol)
   Genes: spa:M6_Spy0779

Valine, leucine and isoleucine biosynthesis
1. Valine--Pyruvate Aminotransferase, EC 2.6.1.66
   Pyruvate + L-Valine <-> L-Alanine + 3-Methyl-2-oxobutanoate  (cytosol)
   Genes: spf:SpyM50332

enterobacterial common antigen biosynthesis
1. Udp-N-Acetyl-D-Glucosamine:Undecaprenyl-Phosphate N-Acetyl-D-Glucosamine Phosphotransferase, EC 2.7.8.33
   UDP-N-acetylglucosamine + Undecaprenylphosphate <-> Undecaprenyl diphospho N-acetyl-glucosamine + UMP  (cytosol)
   Genes: spa:M6_Spy0272

molybdenum cofactor biosynthesis
1. Adenylyl-Molybdopterin:Molybdate Molybdate Transferase (Amp-Forming), EC 2.10.1.1
   Molybdate + 5'-O-{[({[(5aR,8R,9aR)-2-amino-4-oxo-6-sulfanyl-7-sulfido-3,5,5a,8,9a,10-hexahydro-4H-pyrano[3,2-g]pteridin-8-yl]methoxy}phosphinato)oxy]phosphinato}adenosine + H+ <-> Mo-molybdopterin + H2O + AMP  (cytosol)
   Genes: aai:AARI_04680 or iva:Isova_2221

Arachidonic acid metabolism
1. Glutathione: 15-HPETE oxidoreductase, EC 1.11.1.9
   15(S)-HPETE + 2 GSH -> 15(S)-HETE + H2O + Oxidized glutathione  (cytosol)
   Genes: spa:M6_Spy0524 or hyz:AXW84_14840
2. Glutathione: 5-HPETE oxidoreductase, EC 1.11.1.9
   5(S)-HPETE + 2 GSH -> 5-HETE + H2O + Oxidized glutathione  (cytosol)
   Genes: spa:M6_Spy0524 or hyz:AXW84_14840

Sphingolipid metabolism
1. Sulfatide sulfohydrolase, EC 3.1.6.1, 3.1.6.8
   Sulfatide + H2O <-> Cerebroside + Sulfate + H+  (cytosol)
   Genes: vir:X953_15095
2. R06099, EC 3.2.1.23
   LacCer + H2O <-> alpha-D-Galactose + Glucocerebroside  (cytosol)
   Genes: spa:M6_Spy1322

Steroid hormone biosynthesis
1. Estrone 3-sulfate sulfohydrolase, EC 3.1.6.1, 3.1.6.2
   Estrone 3-sulfate + H2O -> Estrone + Sulfate + H+  (cytosol)
   Genes: vir:X953_15095

Glycosphingolipid biosynthesis - ganglio series
1. N-Acetyl-D-galactosaminyl-(N-acetylneuraminyl)-D-galactosyl-D- glucosylceramide N-acetylhexosaminohydrolase, EC 3.2.1.52
   GM2 + H2O <-> GM3 + N-Acetyl-beta-D-galactosamine  (cytosol)
   Genes: stv:V470_10735 or fbe:FF125_09250

trehalose degradation I (low osmolarity)
1. R06113, EC 3.2.1.122, 3.2.1.93
   H2O + Trehalose 6-phosphate <-> beta-D-Glucose + beta-D-Glucose 6-phosphate  (cytosol)
   Genes: spa:M6_Spy1782

Biosynthesis of vancomycin group antibiotics
1. rxn04482
   (S)-4-Hydroxymandelate + FMN <-> 4-Hydroxybenzoylformate + FMNH2  (cytosol)
   Genes: noe:CLI64_13360

lactose degradation II
1. 3-Ketolactose Hydrolase, EC 3.2.1.23
   3-Ketolactose + H2O <-> 3-Keto-beta-D-galactose + beta-D-Glucose  (cytosol)
   Genes: spa:M6_Spy1322

beta-Alanine metabolism
1. 3-Hydroxypropionyl-CoA hydro-lyase, EC 4.2.1.116, 4.2.1.17
   3-Hydroxypropanoyl-CoA <-> Acrylyl-CoA + H2O  (cytosol)
   Genes: dex:HWD60_13890

unsaturated, even numbered fatty acid beta-oxidation
1. Atech2, EC 4.2.1.119, 4.2.1.17, 4.2.1.55
   3-Hydroxybutanoyl-CoA <-> H2O + Crotonyl-CoA  (cytosol)
   Genes: dex:HWD60_13890

cyanate degradation
1. Carbonic acid hydro-lyase, EC 4.2.1.1
   H+ + H2CO3 <-> H2O + CO2  (cytosol)
   Genes: spa:M6_Spy0232

iron reduction and absorption
1. RXN-9458.ce
   2 Fe2+ [extracellular] -> 2 Fe2+ [cytosol]

C4 photosynthetic carbon assimilation cycle, NAD-ME type
1. L-alanine transport via diffusion (extracellular to periplasm)
   L-Alanine [extracellular] -> L-Alanine [cytosol]